One subsystem of AGORA2 Staphylococcus lugdunensis VCU139, a genome-scale metabolic model of Staphylococcus lugdunensis VCU139, version 2.01: 7 reactions and 11 genes.

reaction | equation | compartment | EC | gene rule | PMID
formimidoylglutamase | N-Formimidoyl-L-glutamate + H2O + H+ -> Formamide + L-glutamate | cytosol | 3.5.3.8 | SEVCU139_RS02850 | -
Histidinol-phosphate aminotransferase (EC 2.6.1.9) | 2-Oxoglutarate + L-Histidinol phosphate <-> L-glutamate + 3-(Imidazol-4-yl)-2-oxopropyl phosphate | cytosol | 2.6.1.9 | SEVCU139_RS02790 and unknown gene | -
histidinol-phosphatase | H2O + L-Histidinol phosphate -> L-Histidinol + phosphate | cytosol | 3.1.3.15 | WP_002492604.1 | -
imidazoleglycerol-phosphate dehydratase | D-erythro-1-(Imidazol-4-yl)glycerol 3-phosphate -> H2O + 3-(Imidazol-4-yl)-2-oxopropyl phosphate | cytosol | 4.2.1.19 | SEVCU139_RS03055 | -
Imidazole Acetaldeyde Dehydrogenase | H2O + imidazole-4-acetaldehyde + NAD+ -> 2 H+ + imidazol-4-ylacetate + NADH | cytosol | 1.2.1.3 | SEVCU139_RS08305 or AL499_RS08990 [WP_002492505.1] or AL499_RS11630 [WP_002492707.1] or SEVCU139_RS04850 or AL499_RS10990 [WP_002492362.1] | -
iad[c] amidohydrolase | H2O + Indole-3-acetamide -> indole-3-acetate + Ammonium | cytosol | 3.5.1.4 | SEVCU139_RS04285 | -
N-Formyl-L-aspartate amidohydrolase | H2O + N-Formyl-L-aspartate <-> L-aspartate + Formate | cytosol | - | SEVCU139_RS08295 | -

Subsystem: Histidine metabolism